One subsystem of Gut microbiome atlas model msp_0596, a genome-scale metabolic model of Clostridiales bacterium UBA4696 (metagenomic species pangenome msp_0596): 7 reactions.
The model file names no subsystems; reactions are grouped by the subsystem or pathway that their identifiers have in BiGG, VMH, KEGG or MetaCyc, so a group may be only a fragment of its pathway.

1. Sphingomyelin cholinephosphohydrolase, EC 3.1.4.12
   H2O + Sphingomyelin => Ceramide + Phosphocholine  (cytosol)

2. beta-D-Galactosyl-1,4-beta-D-glucosylceramide galactohydrolase, EC 3.2.1.23
   H2O + LacCer => beta D-Galactose + Glucocerebroside  (cytosol)

3. D-Glucosyl-N-acylsphingosine glucohydrolase, EC 3.2.1.45
   H2O + Glucocerebroside => D-Glucose + Ceramide  (cytosol)

4. Acylneuraminyl hydrolase, EC 3.2.1.18
   H2O + GM4 => Neu5Ac + Cerebroside  (cytosol)

5. Sulfatide sulfohydrolase, EC 3.1.6.1, 3.1.6.8
   H2O + Sulfatide => Sulfate + H+ + Cerebroside  (cytosol)

6. beta-D-Galactosyl-1,4-beta-D-glucosylceramide galactohydrolase, EC 3.2.1.23
   H2O + LacCer => Galactose + Glucocerebroside  (cytosol)

7. Digalactosylceramide galactohydrolase, EC 3.2.1.22
   H2O + Digalactosylceramide => Galactose + Cerebroside  (cytosol)

Subsystem: Sphingolipid metabolism